One subsystem of Path2Models BMID000000140315, a genome-scale metabolic model of Buchnera aphidicola subsp. Acyrthosiphon pisum (strain JF98): 43 reactions and 38 genes.
The model assigns no subsystems; reactions are grouped by the KEGG pathway of their KEGG reaction, so a group may be only a fragment of its pathway. Arrows are two-way because the pipeline did not curate directions.

1. ATP:pyruvate 2-O-phosphotransferase, EC 2.7.1.40
   pyruvate + ATP <-> H(+) + ADP + phosphoenolpyruvate  (intracellular)
   Genes: CWU_02085 or MetaCyc_BU319_MONOMER
   KEGG R00200

2. GTP:pyruvate 2-O-phosphotransferase, EC 2.7.1.40
   H(+) + pyruvate + GTP <-> H(+) + GDP(2-) + phosphoenolpyruvate  (intracellular)
   Genes: CWU_02085
   KEGG R00430

3. 2'-Deoxyguanosine 5'-diphosphate:oxidized-thioredoxin 2'-oxidoreductase, EC 1.17.4.1
   thioredoxin + GDP(2-) <-> thioredoxin disulfide + H2O + dGDP  (intracellular)
   Genes: CWU_01155 or MetaCyc_BU178_MONOMER or MetaCyc_BU179_MONOMER
   KEGG R02019

4. ATP:dGMP phosphotransferase, EC 2.7.4.12, 2.7.4.8
   dGDP + ADP <-> ATP + dGMP(2-)  (intracellular)
   Genes: CWU_02820 or MetaCyc_BU434_MONOMER
   KEGG R02090

5. dGTP:pyruvate 2-O-phosphotransferase, EC 2.7.1.40
   pyruvate + dGTP(3-) <-> H(+) + dGDP + phosphoenolpyruvate  (intracellular)
   Genes: CWU_02085
   KEGG R01858

6. ATP:dGDP phosphotransferase, EC 2.7.4.6
   H(+) + ATP + dGDP <-> dGTP(3-) + ADP  (intracellular)
   Genes: CWU_02085 or MetaCyc_BU484_MONOMER
   KEGG R01857

7. Deoxyguanosine 5'-triphosphate:DNA deoxynucleotidyltransferase (DNA-directed), EC 2.7.7.7
   diphosphate(3-) + DNA <-> dGTP(3-) + DNA  (intracellular)
   Genes: CWU_00055 or CWU_01640 or CWU_02300 or CWU_02800 or CWU_03165
   KEGG R00376

8. Deoxyadenosine 5'-triphosphate:DNA deoxynucleotidyltransferase (DNA-directed), EC 2.7.7.7
   diphosphate(3-) + DNA <-> dATP + DNA  (intracellular)
   Genes: CWU_00055 or CWU_01640 or CWU_02300 or CWU_02800 or CWU_03165
   KEGG R00375

9. dATP:pyruvate 2-O-phosphotransferase, EC 2.7.1.40
   pyruvate + dATP <-> H(+) + dADP + phosphoenolpyruvate  (intracellular)
   Genes: CWU_02085
   KEGG R01138

10. 2'-Deoxyadenosine 5'-diphosphate:oxidized-thioredoxin 2'-oxidoreductase, EC 1.17.4.1
   thioredoxin + ADP <-> thioredoxin disulfide + H2O + dADP  (intracellular)
   Genes: CWU_01155 or MetaCyc_BU178_MONOMER or MetaCyc_BU179_MONOMER
   KEGG R02017

11. ATP:dAMP phosphotransferase, EC 2.7.4.11, 2.7.4.3
   dADP + ADP <-> ATP + dAMP  (intracellular)
   Genes: CWU_03190
   KEGG R01547

12. ATP:dADP phosphotransferase, EC 2.7.4.6
   ATP + dADP <-> dATP + ADP  (intracellular)
   Genes: CWU_02085 or MetaCyc_BU484_MONOMER
   KEGG R01137

13. IMP:L-aspartate ligase (GDP-forming), EC 6.3.4.4
   H(+) + IMP(2-) + L-aspartate(1-) + GTP <-> 2 H(+) + GDP(2-) + N(6)-(1,2-dicarboxylatoethyl)-AMP(4-) + phosphate  (intracellular)
   Genes: CWU_03645 or MetaCyc_BU566_MONOMER
   KEGG R01135

14. N6-(1,2-dicarboxyethyl)AMP AMP-lyase (fumarate-forming), EC 4.3.2.2
   AMP + fumarate(2-) <-> N(6)-(1,2-dicarboxylatoethyl)-AMP(4-)  (intracellular)
   Genes: MetaCyc_BU263_MONOMER
   KEGG R01083

15. ATP:GMP phosphotransferase, EC 2.7.4.8
   H(+) + GMP(3-) + ATP <-> GDP(2-) + ADP  (intracellular)
   Genes: CWU_02820 or MetaCyc_BU434_MONOMER
   KEGG R00332

16. ATP:GDP phosphotransferase, EC 2.7.4.6, 2.7.4.8
   H(+) + GTP + ADP <-> ATP + GDP(2-)  (intracellular)
   Genes: CWU_02085 or MetaCyc_BU484_MONOMER
   KEGG R00330

17. ATP:D-ribose-5-phosphate diphosphotransferase, EC 2.7.6.1
   H(+) + AMP + 5-phosphoribosyl diphosphate <-> ATP + D-ribose 5-phosphate  (intracellular)
   Genes: CWU_01100 or MetaCyc_BU169_MONOMER
   KEGG R01049

18. 5'-Inosinate phosphoribohydrolase, EC 3.2.2.12
   hypoxanthine + D-ribose 5-phosphate <-> IMP(2-) + H2O  (intracellular)
   Genes: CWU_01265
   KEGG R01128

19. inosine-5'-phosphate:NADP+ oxidoreductase (aminating), EC 1.6.6.8, 1.7.1.7
   2 H(+) + GMP(3-) + NADPH <-> IMP(2-) + NH4(+) + NADP(+)  (intracellular)
   Genes: CWU_01305 or MetaCyc_BU204_MONOMER
   KEGG R01134

20. IMP:diphosphate phospho-D-ribosyltransferase, EC 2.4.2.8
   hypoxanthine + 5-phosphoribosyl diphosphate <-> diphosphate(3-) + IMP(2-)  (intracellular)
   Genes: CWU_01265 or MetaCyc_BU195_MONOMER
   KEGG R01132

21. IMP 1,2-hydrolase (decyclizing), EC 2.1.2.3, 3.5.4.10
   IMP(2-) + H2O <-> 5-formamido-1-(5-phospho-D-ribosyl)imidazole-4-carboxamide(2-)  (intracellular)
   Genes: CWU_00170 or MetaCyc_BU031_MONOMER
   KEGG R01127

22. 10-Formyltetrahydrofolate:5'-phosphoribosyl-5-amino-4-imidazolecarboxamide formyltransferase, EC 2.1.2.3
   10-formyltetrahydrofolate(2-) + 5-amino-1-(5-phospho-D-ribosyl)imidazole-4-carboxamide(2-) <-> 5-formamido-1-(5-phospho-D-ribosyl)imidazole-4-carboxamide(2-) + (6S)-5,6,7,8-tetrahydrofolate  (intracellular)
   Genes: CWU_00170 or MetaCyc_BU031_MONOMER
   KEGG R04560

23. 5-formaminoimidazole-4-carboxamide-1-beta-D-ribofuranosyl 5'-monophosphate synthetase, EC 6.3.4.-
   ATP + 5-amino-1-(5-phospho-D-ribosyl)imidazole-4-carboxamide(2-) + formate <-> 5-formamido-1-(5-phospho-D-ribosyl)imidazole-4-carboxamide(2-) + ADP + phosphate  (intracellular)
   Genes: CWU_00170
   KEGG R06975

24. 10-Formyltetrahydrofolate:5'-phosphoribosylglycinamide formyltransferase, EC 2.1.2.2
   H(+) + N(2)-formyl-N(1)-(5-phospho-D-ribosyl)glycinamide(2-) + (6S)-5,6,7,8-tetrahydrofolate <-> 10-formyltetrahydrofolate(2-) + N(1)-(5-phospho-D-ribosyl)glycinamide(1-)  (intracellular)
   Genes: CWU_00170
   KEGG R04325

25. ATP:polynucleotide adenylyltransferase, EC 2.7.7.19, 2.7.7.48, 2.7.7.6
   ATP + A 3'-phosphopolynucleotide <-> diphosphate(3-) + A 3'-phosphopolynucleotide  (intracellular)
   Genes: CWU_03265
   KEGG R00435

26. GTP:RNA guanylyltransferase (DNA-directed), EC 2.7.7.48, 2.7.7.6
   A 3'-phosphopolynucleotide + GTP <-> diphosphate(3-) + A 3'-phosphopolynucleotide  (intracellular)
   Genes: CWU_03265
   KEGG R00441

27. XMP:pyrophosphate phosphoribosyltransferase, EC 2.4.2.22, 2.4.2.8
   9H-xanthine + 5-phosphoribosyl diphosphate <-> diphosphate(3-) + 5'-xanthylate(2-)  (intracellular)
   Genes: CWU_01265 or CWU_01650 or MetaCyc_BU251_MONOMER
   KEGG R02142

28. GMP:diphosphate 5-phospho-alpha-D-ribosyltransferase, EC 2.4.2.22, 2.4.2.7, 2.4.2.8
   guanine + 5-phosphoribosyl diphosphate <-> diphosphate(3-) + GMP(3-)  (intracellular)
   Genes: CWU_01265 or CWU_01650 or MetaCyc_BU195_MONOMER
   KEGG R01229

29. ATP:sulfate adenylyltransferase, EC 2.7.7.4
   H(+) + ATP + sulfate <-> diphosphate(3-) + adenosine 5'-phosphosulfate  (intracellular)
   Genes: CWU_02745 or MetaCyc_BU423_MONOMER or MetaCyc_BU424_MONOMER
   KEGG R00529

30. ATP:adenylylsulfate 3'-phosphotransferase, EC 2.7.1.25
   H(+) + 3'-phosphoadenosine-5'-phosphosulfate + ADP <-> adenosine 5'-phosphosulfate + ATP  (intracellular)
   Genes: CWU_02730 or MetaCyc_BU422_MONOMER
   KEGG R00509

31. D-Ribose 1,5-phosphomutase, EC 5.4.2.2, 5.4.2.7
   alpha-D-ribose 1-phosphate(2-) <-> D-ribose 5-phosphate  (intracellular)
   Genes: MetaCyc_BU542_MONOMER
   KEGG R01057

32. ATP:AMP phosphotransferase, EC 2.7.4.3
   AMP + ATP <-> 2 ADP  (intracellular)
   Genes: CWU_03190 or MetaCyc_BU484_MONOMER
   KEGG R00127

33. Deoxyinosine:orthophosphate ribosyltransferase, EC 2.4.2.1, 2.4.2.4
   hypoxanthine + 2-deoxy-alpha-D-ribose 1-phosphate(2-) <-> phosphate + 2'-deoxyinosine  (intracellular)
   Genes: CWU_03500 or MetaCyc_BU541_MONOMER
   KEGG R02748

34. Adenosine:phosphate alpha-D-ribosyltransferase, EC 2.4.2.1, 2.4.2.28
   adenosine + phosphate <-> adenine + alpha-D-ribose 1-phosphate(2-)  (intracellular)
   Genes: CWU_03500 or MetaCyc_BU541_MONOMER
   KEGG R01561

35. Deoxyadenosine:orthophosphate ribosyltransferase, EC 2.4.2.1, 2.4.2.4
   adenine + 2-deoxy-alpha-D-ribose 1-phosphate(2-) <-> 2'-deoxyadenosine + phosphate  (intracellular)
   Genes: CWU_03500 or MetaCyc_BU541_MONOMER
   KEGG R02557

36. Adenosine ribohydrolase, EC 3.2.2.1, 3.2.2.7, 3.2.2.8
   H2O + adenosine <-> adenine + beta-D-ribose  (intracellular)
   Genes: CWU_03500
   KEGG R01245

37. Xanthosine:orthophosphate ribosyltransferase, EC 2.4.2.-, 2.4.2.1
   9H-xanthine + alpha-D-ribose 1-phosphate(2-) <-> xanthosine + phosphate  (intracellular)
   Genes: CWU_03500
   KEGG R02297

38. inosine:phosphate alpha-D-ribosyltransferase, EC 2.4.2.1, 2.4.2.15, 2.4.2.44
   hypoxanthine + alpha-D-ribose 1-phosphate(2-) <-> inosine + phosphate  (intracellular)
   Genes: CWU_03500 or MetaCyc_BU541_MONOMER
   KEGG R01863

39. guanosine:phosphate alpha-D-ribosyltransferase, EC 2.4.2.1, 2.4.2.15
   guanine + alpha-D-ribose 1-phosphate(2-) <-> guanosine + phosphate  (intracellular)
   Genes: CWU_03500 or MetaCyc_BU541_MONOMER
   KEGG R02147

40. Deoxyguanosine:orthophosphate ribosyltransferase, EC 2.4.2.1, 2.4.2.4
   guanine + 2-deoxy-alpha-D-ribose 1-phosphate(2-) <-> 2'-deoxyguanosine + phosphate  (intracellular)
   Genes: CWU_03500 or MetaCyc_BU541_MONOMER
   KEGG R01969

41. P1,P4-bis(5'-adenosyl)-tetraphosphate nucleotidebisphosphohydrolase, EC 3.6.1.41
   2 H(+) + 2 ADP <-> P(1),P(4)-bis(5'-adenosyl) tetraphosphate(4-) + H2O  (intracellular)
   Genes: CWU_00910 or MetaCyc_BU142_MONOMER
   KEGG R00125

42. ATP:ADP phosphatransferase, EC 2.4.2.12, 2.7.4.6, 3.6.4.10
   ATP + ADP <-> ATP + ADP  (intracellular)
   Genes: CWU_02085
   KEGG R00124

43. 1-(5'-Phosphoribosyl)-5-amino-4-(N-succinocarboxamide)-imidazole AMP-lyase, EC 4.3.2.2
   (2S)-2-[5-amino-1-(5-O-phosphonato-beta-D-ribosyl)imidazole-4-carboxamido]succinate <-> 5-amino-1-(5-phospho-D-ribosyl)imidazole-4-carboxamide(2-) + fumarate(2-)  (intracellular)
   Genes: MetaCyc_BU263_MONOMER
   KEGG R04559

Subsystem: Purine metabolism